One subsystem of AGORA2 Staphylococcus aureus subsp aureus E1410, a genome-scale metabolic model of Staphylococcus aureus subsp aureus E1410, version 2.01: 7 reactions and 6 genes.

- Acetyl-CoA + L-glutamate => N-acetyl-L-glutamate(2-) + CoA + H+ in the cytosol. N-acetylglutamate synthase (EC 2.3.1.1), encoded by 585153.3.110_19_1.peg or 585153.3.110_19_1.peg.
- N(2)-acetyl-L-ornithine + H2O <=> Acetate + Ornithine in the cytosol. Acetylornithine deacetylase, reversible (EC 3.5.1.14, 3.5.1.16), encoded by 585153.3.112.peg.
- Carbamoyl phosphate + Ornithine <=> L-citrulline + H+ + phosphate in the cytosol. ornithine carbamoyltransferase (EC 2.1.3.3), encoded by 585153.3.2245_21.peg or 585153.3.917_21.peg.
- H+ + Ornithine => CO2 + Putrescine in the cytosol. Ornithine Decarboxylase (EC 4.1.1.17), no gene assigned.
- S-Adenosylmethioninamine + Putrescine => 5-Methylthioadenosine + H+ + Spermidine in the cytosol. Spermidine Synthase (EC 2.5.1.16), no gene assigned.
- 2-acetamido-5-oxopentanoate + NADP+ + phosphate <=> N-acetyl-L-gamma-glutamyl phosphate(3-) + H+ + NADPH in the cytosol. N-acetyl-g-glutamyl-phosphate reductase (EC 1.2.1.38), encoded by 585153.3.109.peg.
- L-arginine + H2O => Ornithine + Urea in the cytosol. Arginase (EC 3.5.3.1), encoded by SADG_RS17715.

Subsystem: Urea cycle